Pantothenate and CoA biosynthesis in Lachancea thermotolerans (strain ATCC 56472 / CBS 6340 / NRRL Y-8284)
Subsystem of Path2Models BMID000000140749, a genome-scale metabolic model of Lachancea thermotolerans (strain ATCC 56472 / CBS 6340 / NRRL Y-8284). It holds 19 reactions and 15 genes.
The model assigns no subsystems; reactions are grouped by the KEGG pathway of their KEGG reaction, so a group may be only a fragment of its pathway. Arrows are two-way because the pipeline did not curate directions.

- H(+) + 2 pyruvate <=> CO(2) + 2-acetyllactate in the intracellular. pyruvate:pyruvate acetaldehydetransferase (decarboxylating) (EC 2.2.1.6, 4.1.3.18), encoded by ILV2 [KLTH0D04532g] or ILV6 [KLTH0H12342g].
- H(+) + 2-acetyllactate + NADPH <=> NADP(+) + 2,3-dihydroxy-3-methylbutanoate in the intracellular. 2,3-Dihydroxy-3-methylbutanoate:NADP+ oxidoreductase (isomerizing) (EC 1.1.1.86), encoded by ILV5 [KLTH0G17292g].
- 2,3-dihydroxy-3-methylbutanoate <=> H2O + 3-methyl-2-oxobutanoate in the intracellular. 2,3-Dihydroxy-3-methylbutanoate hydro-lyase (EC 4.2.1.9), encoded by ILV3 [KLTH0B01606g].
- 3-methyl-2-oxobutanoate + L-glutamate <=> L-valine zwitterion + 2-oxoglutarate in the intracellular. L-Valine:2-oxoglutarate aminotransferase (EC 2.6.1.42, 2.6.1.6), encoded by KLTH0D17094g.
- (6R)-5,10-methylenetetrahydrofolate + H2O + 3-methyl-2-oxobutanoate <=> (6S)-5,6,7,8-tetrahydrofolate + 2-dehydropantoate in the intracellular. 5,10-Methylenetetrahydrofolate:3-methyl-2-oxobutanoate hydroxymethyltransferase (EC 2.1.2.11), encoded by ECM31 [KLTH0E13486g].
- H(+) + NADPH + 2-dehydropantoate <=> NADP(+) + (R)-pantoate in the intracellular. (R)-Pantoate:NADP+ 2-oxidoreductase (EC 1.1.1.169), encoded by PAN5 [KLTH0F07172g].
- H(+) + diphosphate(3-) + AMP + (R)-pantothenate <=> beta-alanine zwitterion + ATP + (R)-pantoate in the intracellular. (R)-Pantoate:beta-alanine ligase (AMP-forming) (EC 6.3.2.1), encoded by PAN6 [KLTH0E01166g].
- H(+) + L-aspartate(1-) <=> CO(2) + beta-alanine zwitterion in the intracellular. L-aspartate 1-carboxy-lyase (beta-alanine-forming) (EC 4.1.1.11, 4.1.1.15), encoded by GAD1 [KLTH0E14080g].
- H2O + (R)-pantothenate <=> beta-alanine zwitterion + (R)-pantoate in the intracellular. Pantothenate amidohydrolase (EC 3.5.1.22), encoded by PAN6 [KLTH0E01166g].
- H(+) + N-[(R)-4-phosphonatopantothenoyl]-L-cysteinate <=> CO(2) + D-pantetheine 4'-phosphate in the intracellular. N-[(R)-4'-Phosphopantothenoyl]-L-cysteine carboxy-lyase (EC 4.1.1.36), encoded by CAB3 [KLTH0C01034g].
- H(+) + D-pantetheine 4'-phosphate + ADP <=> pantetheine + ATP in the intracellular. ATP:pantothenate 4'-phosphotransferase (EC 2.7.1.33, 2.7.1.34), encoded by CAB1 [KLTH0F00814g].
- H(+) + ATP + D-pantetheine 4'-phosphate <=> diphosphate(3-) + 3'-dephospho-CoA(2-) in the intracellular. ATP:pantetheine-4'-phosphate adenylyltransferase (EC 2.7.7.3), encoded by CAB4 [KLTH0B09922g].
- H(+) + CoA + ADP <=> ATP + 3'-dephospho-CoA(2-) in the intracellular. ATP:dephospho-CoA 3'-phosphotransferase (EC 2.7.1.24), encoded by CAB5 [KLTH0F08338g].
- H2O + 3'-dephospho-CoA(2-) <=> 2 H(+) + AMP + D-pantetheine 4'-phosphate in the intracellular. Dephospho-CoA nucleotidohydrolase (EC 3.6.1.9), encoded by CAB4 [KLTH0B09922g].
- H(+) + diphosphate(3-) + AMP + N-[(R)-4-phosphonatopantothenoyl]-L-cysteinate <=> ATP + (R)-4'-phosphopantothenate + L-cysteine zwitterion in the intracellular. (R)-4'-Phosphopantothenate:L-cysteine ligase (EC 6.3.2.5), encoded by CAB2 [KLTH0G10846g].
- (R)-4'-phosphopantothenate + L-cysteine zwitterion + CTP(3-) <=> H(+) + diphosphate(3-) + CMP + N-[(R)-4-phosphonatopantothenoyl]-L-cysteinate in the intracellular. (R)-4'-Phosphopantothenate:L-cysteine ligase (EC 6.3.2.5), encoded by CAB2 [KLTH0G10846g].
- H(+) + N-[(R)-4-phosphonatopantothenoyl]-L-cysteinate + ADP <=> ATP + N-[(R)-pantothenoyl]-L-cysteinate in the intracellular. ATP:pantothenate 4'-phosphotransferase (EC 2.7.1.33), encoded by CAB1 [KLTH0F00814g].
- H(+) + (R)-4'-phosphopantothenate + ADP <=> ATP + (R)-pantothenate in the intracellular. ATP:pantothenate 4'-phosphotransferase (EC 2.7.1.33), encoded by CAB1 [KLTH0F00814g].
- CoA + apo-[acyl-carrier protein] <=> adenosine 3',5'-bisphosphate + holo-[acyl-carrier protein] in the intracellular. CoA:apo-[acyl-carrier-protein] pantetheinephosphotransferase (EC 2.7.8.-, 2.7.8.7), encoded by LYS5 [KLTH0G11066g].

Genes: KLTH0D17094g, ILV3, ILV2, ILV6, PAN6, GAD1, CAB5, CAB1, CAB3, CAB2, PAN5, ECM31, ILV5, CAB4, LYS5